Path2Models BMID000000141659: Glycosaminoglycan degradation
Organism: Pseudoxanthomonas suwonensis (strain 11-1)
2 reactions and 1 gene.
The model assigns no subsystems; reactions are grouped by the KEGG pathway of their KEGG reaction, so a group may be only a fragment of its pathway. Arrows are two-way because the pipeline did not curate directions.

- H2O + MNXM9280 <-> N-acetyl-D-galactosamine + MNXM9325 in the intracellular. R07809_c (EC 3.2.1.52), encoded by Psesu_0205.
- H2O + MNXM7904 <-> N-acetyl-D-galactosamine + MNXM9325 in the intracellular. R07810_c (EC 3.2.1.52), encoded by Psesu_0205.